One subsystem of EMBL GEMs Citrobacter freundii CFNIH1, a genome-scale metabolic model of Citrobacter freundii CFNIH1: 9 reactions and 19 genes.
The model file names no subsystems; reactions are grouped by the subsystem or pathway that their identifiers have in BiGG, VMH, KEGG or MetaCyc, so a group may be only a fragment of its pathway.

1. Alanine racemase, EC 5.1.1.1
   L-Alanine ⇌ D-Alanine  (cytosol)
   Genes: WP_038636265.1 or WP_038641223.1

2. D-Amino acid dehydrogenase, EC 1.4.99.1
   D-Alanine + FAD + H2O → FADH2 + Ammonium + Pyruvate  (cytosol)
   Genes: WP_038641225.1

3. L-alanine transaminase, EC 2.6.1.2
   2-Oxoglutarate + L-Alanine ⇌ L-Glutamate + Pyruvate  (cytosol)
   Genes: WP_005129483.1 or WP_038640329.1 or WP_038642037.1 or WP_038642420.1

4. Aspartate transaminase, EC 2.6.1.1
   2-Oxoglutarate + L-Aspartate ⇌ L-Glutamate + Oxaloacetate  (cytosol)
   Genes: WP_038636924.1 or WP_038638647.1 or WP_038639354.1 or WP_038640734.1

5. L-asparaginase, EC 3.5.1.38
   L-Asparagine + H2O → L-Aspartate + Ammonium  (periplasm)
   Genes: WP_038633619.1 or WP_038635101.1

6. L-asparaginase, EC 3.5.1.38
   L-Asparagine + H2O → L-Aspartate + Ammonium  (cytosol)
   Genes: WP_038633619.1 or WP_038640081.1 or WP_038643092.1

7. Asparagine synthase (glutamine-hydrolysing), EC 6.3.5.4
   L-Aspartate + ATP + L-Glutamine + H2O → AMP + L-Asparagine + L-Glutamate + H+ + Diphosphate  (cytosol)
   Genes: WP_038638793.1

8. Asparagine synthetase, EC 6.3.1.1
   L-Aspartate + ATP + Ammonium → AMP + L-Asparagine + H+ + Diphosphate  (cytosol)
   Genes: WP_038635786.1

9. L-aspartase, EC 4.3.1.1
   L-Aspartate → Fumarate + Ammonium  (cytosol)
   Genes: WP_032940252.1 or WP_038636202.1

Genes: WP_038636265.1, WP_038641223.1, WP_005129483.1, WP_038640329.1, WP_038642037.1, WP_038642420.1, WP_038633619.1, WP_038640081.1, WP_038643092.1, WP_038635101.1, WP_038638793.1, WP_038635786.1, WP_032940252.1, WP_038636202.1, WP_038636924.1, WP_038638647.1, WP_038639354.1, WP_038640734.1, WP_038641225.1

Subsystem: Alanine and Aspartate Metabolism